Chondroitin sulfate degradation in an organism or community that the file does not name
Subsystem of Recon2.2_FBC_gene_names_fixed (PhysiCelldFBA/dfba_sbml_models), a genome-scale metabolic model of an organism or community that the file does not name. It holds 44 reactions and 10 genes.
The model file names no subsystems; reactions are grouped by the subsystem or pathway that their identifiers have in BiGG, VMH, KEGG or MetaCyc, so a group may be only a fragment of its pathway.

- chondroitin sulfate A (GalNAc4S-GlcA) proteoglycan + H2O → protein-linked serine residue (glycosaminoglycan attachment site) + chondroitin sulfate A (GalNAc4S-GlcA), free chain in the lysosome. chondroitin sulfate A proteoglycan protease, lysosome (endosome), no gene assigned.
- chondroitin sulfate A (GalNAc4S-GlcA), free chain + 2 H2O → N-acetyl-D-galactosamine + chondroitin sulfate A (GalNAc4S-GlcA), degradation product 2 + H+ + sulfate in the lysosome. beta-N-acetylhexosaminidase A, lysosomal, encoded by (HGNC_4878 and HGNC_4879) or HGNC_4878.
- chondroitin sulfate A (GalNAc4S-GlcA), degradation product 2 + H2O → chondroitin sulfate A (GalNAc4S-GlcA), degradation product 3 + D-glucuronate in the lysosome. beta-glucuronidase, lysosomal, encoded by HGNC_4696.
- chondroitin sulfate A (GalNAc4S-GlcA), degradation product 3 + H2O ⇌ chondroitin sulfate A (GalNAc4S-GlcA), degradation product 4 + H+ + sulfate in the lysosome. N-acetylgalactosamine-4-sulfatase, lysosomal, encoded by HGNC_714.
- chondroitin sulfate A (GalNAc4S-GlcA), degradation product 4 + H2O → N-acetyl-D-galactosamine + chondroitin sulfate A (GalNAc4S-GlcA), degradation product 5 in the lysosome. beta-N-acetylhexosaminidase, lysosomal, encoded by (HGNC_4878 and HGNC_4879) or HGNC_4878 or HGNC_4879.
- chondroitin sulfate A (GalNAc4S-GlcA), degradation product 5 + 4 H2O → 2 D-galactose + D-glucuronate + H+ + sulfate + aldehydo-D-xylose in the lysosome. degradation of proteoglycan linkage region, lysosomal, no gene assigned.
- chondroitin sulfate A (GalNAc4S-GlcA), free chain + H2O ⇌ chondroitin sulfate A (GalNAc4S-GlcA), degradation product 1 + H+ + sulfate in the lysosome. N-acetylgalactosamine-4-sulfatase, lysosomal, encoded by HGNC_714.
- chondroitin sulfate A (GalNAc4S-GlcA), degradation product 1 + H2O → N-acetyl-D-galactosamine + chondroitin sulfate A (GalNAc4S-GlcA), degradation product 2 in the lysosome. beta-N-acetylhexosaminidase, lysosomal, encoded by (HGNC_4878 and HGNC_4879) or HGNC_4878 or HGNC_4879.
- chondroitin sulfate B / dermatan sulfate (IdoA2S-GalNAc4S), free chain + H2O ⇌ chondroitin sulfate B / dermatan sulfate (IdoA2S-GalNAc4S), degradation product 1 + H+ + sulfate in the lysosome. N-acetylgalactosamine-4-sulfatase, lysosomal, encoded by HGNC_714.
- chondroitin sulfate B / dermatan sulfate (IdoA2S-GalNAc4S), degradation product 1 + H2O → N-acetyl-D-galactosamine + chondroitin sulfate B / dermatan sulfate (IdoA2S-GalNAc4S), degradation product 2 in the lysosome. beta-N-acetylhexosaminidase, lysosomal, encoded by (HGNC_4878 and HGNC_4879) or HGNC_4878 or HGNC_4879.
- chondroitin sulfate B / dermatan sulfate (IdoA2S-GalNAc4S), degradation product 2 + H2O → chondroitin sulfate B / dermatan sulfate (IdoA2S-GalNAc4S), degradation product 3 + H+ + sulfate in the lysosome. iduronate-2-sulfatase, lysosomal, encoded by HGNC_5389.
- chondroitin sulfate B / dermatan sulfate (IdoA2S-GalNAc4S), degradation product 3 + H2O → chondroitin sulfate A (GalNAc4S-GlcA), degradation product 3 + aldehydo-L-iduronate in the lysosome. alpha-L-iduronidase, lysosomal, encoded by HGNC_5391.
- chondroitin sulfate E (GalNAc4,6diS-GlcA), free chain + H2O ⇌ chondroitin sulfate E (GalNAc4,6diS-GlcA), degradation product 1 + H+ + sulfate in the lysosome. N-acetylgalactosamine-4-sulfatase, lysosomal, encoded by HGNC_714.
- chondroitin sulfate E (GalNAc4,6diS-GlcA), degradation product 1 + H2O ⇌ chondroitin sulfate E (GalNAc4,6diS-GlcA), degradation product 2 + H+ + sulfate in the lysosome. N-acetylgalactosamine-6-sulfatase, lysosomal, encoded by HGNC_4122 and HGNC_4298 and HGNC_7758 and HGNC_9251.
- chondroitin sulfate E (GalNAc4,6diS-GlcA), degradation product 2 + H2O → N-acetyl-D-galactosamine + chondroitin sulfate E (GalNAc4,6diS-GlcA), degradation product 3 in the lysosome. beta-N-acetylhexosaminidase, lysosomal, encoded by (HGNC_4878 and HGNC_4879) or HGNC_4878 or HGNC_4879.
- chondroitin sulfate E (GalNAc4,6diS-GlcA), degradation product 3 + H2O → chondroitin sulfate E (GalNAc4,6diS-GlcA), degradation product 4 + D-glucuronate in the lysosome. beta-glucuronidase, lysosomal, encoded by HGNC_4696.
- chondroitin sulfate E (GalNAc4,6diS-GlcA), degradation product 4 + 3 H2O → N-acetyl-D-galactosamine + chondroitin sulfate E (GalNAc4,6diS-GlcA), degradation product 7 + 2 H+ + 2 sulfate in the lysosome. beta-N-acetylhexosaminidase A, lysosomal, encoded by (HGNC_4878 and HGNC_4879) or HGNC_4878.
- chondroitin sulfate E (GalNAc4,6diS-GlcA), degradation product 7 + 5 H2O → 2 D-galactose + D-glucuronate + 2 H+ + 2 sulfate + aldehydo-D-xylose in the lysosome. degradation of proteoglycan linkage region, lysosomal, no gene assigned.
- chondroitin sulfate E (GalNAc4,6diS-GlcA), degradation product 4 + H2O ⇌ chondroitin sulfate E (GalNAc4,6diS-GlcA), degradation product 5 + H+ + sulfate in the lysosome. N-acetylgalactosamine-4-sulfatase, lysosomal, encoded by HGNC_714.
- chondroitin sulfate E (GalNAc4,6diS-GlcA), degradation product 5 + H2O ⇌ chondroitin sulfate E (GalNAc4,6diS-GlcA), degradation product 6 + H+ + sulfate in the lysosome. N-acetylgalactosamine-6-sulfatase, lysosomal, encoded by HGNC_4122 and HGNC_4298 and HGNC_7758 and HGNC_9251.
- chondroitin sulfate E (GalNAc4,6diS-GlcA), degradation product 6 + H2O → N-acetyl-D-galactosamine + chondroitin sulfate E (GalNAc4,6diS-GlcA), degradation product 7 in the lysosome. beta-N-acetylhexosaminidase, lysosomal, encoded by (HGNC_4878 and HGNC_4879) or HGNC_4878 or HGNC_4879.
- chondroitin sulfate C (GalNAc6S-GlcA), free chain + H2O ⇌ chondroitin sulfate C (GalNAc6S-GlcA), degradation product 1 + H+ + sulfate in the lysosome. N-acetylgalactosamine-6-sulfatase, lysosomal, encoded by HGNC_4122 and HGNC_4298 and HGNC_7758 and HGNC_9251.
- chondroitin sulfate C (GalNAc6S-GlcA), degradation product 1 + H2O → N-acetyl-D-galactosamine + chondroitin sulfate C (GalNAc6S-GlcA), degradation product 2 in the lysosome. beta-N-acetylhexosaminidase, lysosomal, encoded by (HGNC_4878 and HGNC_4879) or HGNC_4878 or HGNC_4879.
- chondroitin sulfate C (GalNAc6S-GlcA), degradation product 2 + H2O → chondroitin sulfate C (GalNAc6S-GlcA), degradation product 3 + D-glucuronate in the lysosome. beta-glucuronidase, lysosomal, encoded by HGNC_4696.
- chondroitin sulfate C (GalNAc6S-GlcA), degradation product 3 + 2 H2O → N-acetyl-D-galactosamine + chondroitin sulfate C (GalNAc6S-GlcA), degradation product 5 + H+ + sulfate in the lysosome. beta-N-acetylhexosaminidase A, lysosomal, encoded by (HGNC_4878 and HGNC_4879) or HGNC_4878.
- chondroitin sulfate C (GalNAc6S-GlcA), degradation product 5 + 4 H2O → 2 D-galactose + D-glucuronate + H+ + sulfate + aldehydo-D-xylose in the lysosome. degradation of proteoglycan linkage region, lysosomal, no gene assigned.
- chondroitin sulfate C (GalNAc6S-GlcA), degradation product 3 + H2O ⇌ chondroitin sulfate C (GalNAc6S-GlcA), degradation product 4 + H+ + sulfate in the lysosome. N-acetylgalactosamine-6-sulfatase, lysosomal, encoded by HGNC_4122 and HGNC_4298 and HGNC_7758 and HGNC_9251.
- chondroitin sulfate C (GalNAc6S-GlcA), degradation product 4 + H2O → N-acetyl-D-galactosamine + chondroitin sulfate C (GalNAc6S-GlcA), degradation product 5 in the lysosome. beta-N-acetylhexosaminidase, lysosomal, encoded by (HGNC_4878 and HGNC_4879) or HGNC_4878 or HGNC_4879.
- chondroitin sulfate D (GlcNAc6S-GlcA2S), free chain + H2O ⇌ chondroitin sulfate D (GlcNAc6S-GlcA2S), degradation product 1 + H+ + sulfate in the lysosome. N-acetylgalactosamine-6-sulfatase, lysosomal, encoded by HGNC_4122 and HGNC_4298 and HGNC_7758 and HGNC_9251.
- chondroitin sulfate D (GlcNAc6S-GlcA2S), degradation product 1 + H2O → N-acetyl-D-galactosamine + chondroitin sulfate D (GlcNAc6S-GlcA2S), degradation product 2 in the lysosome. beta-N-acetylhexosaminidase, lysosomal, encoded by (HGNC_4878 and HGNC_4879) or HGNC_4878 or HGNC_4879.
- chondroitin sulfate D (GlcNAc6S-GlcA2S), degradation product 2 + H2O → chondroitin sulfate D (GlcNAc6S-GlcA2S), degradation product 3 + H+ + sulfate in the lysosome. glucuronate-2-sulfatase, lysosomal, no gene assigned.
- chondroitin sulfate D (GlcNAc6S-GlcA2S), degradation product 3 + H2O → chondroitin sulfate D (GlcNAc6S-GlcA2S), degradation product 4 + D-glucuronate in the lysosome. beta-glucuronidase, lysosomal, encoded by HGNC_4696.
- chondroitin sulfate D (GlcNAc6S-GlcA2S), degradation product 4 + 2 H2O → N-acetyl-D-galactosamine + chondroitin sulfate D (GlcNAc6S-GlcA2S), degradation product 6 + H+ + sulfate in the lysosome. beta-N-acetylhexosaminidase A, lysosomal, encoded by (HGNC_4878 and HGNC_4879) or HGNC_4878.
- chondroitin sulfate D (GlcNAc6S-GlcA2S), degradation product 6 + H2O → chondroitin sulfate C (GalNAc6S-GlcA), degradation product 5 + H+ + sulfate in the lysosome. glucuronate-2-sulfatase, lysosomal, no gene assigned.
- chondroitin sulfate D (GlcNAc6S-GlcA2S), degradation product 4 + H2O ⇌ chondroitin sulfate D (GlcNAc6S-GlcA2S), degradation product 5 + H+ + sulfate in the lysosome. N-acetylgalactosamine-6-sulfatase, lysosomal, encoded by HGNC_4122 and HGNC_4298 and HGNC_7758 and HGNC_9251.
- chondroitin sulfate D (GlcNAc6S-GlcA2S), degradation product 5 + H2O → N-acetyl-D-galactosamine + chondroitin sulfate D (GlcNAc6S-GlcA2S), degradation product 6 in the lysosome. beta-N-acetylhexosaminidase, lysosomal, encoded by (HGNC_4878 and HGNC_4879) or HGNC_4878 or HGNC_4879.
- chondroitin sulfate B / dermatan sulfate (IdoA2S-GalNAc4S) proteoglycan + H2O → protein-linked serine residue (glycosaminoglycan attachment site) + chondroitin sulfate B / dermatan sulfate (IdoA2S-GalNAc4S), free chain in the lysosome. chondroitin sulfate B proteoglycan protease, lysosome (endosome), no gene assigned.
- chondroitin sulfate B / dermatan sulfate (IdoA2S-GalNAc4S), free chain + 2 H2O → N-acetyl-D-galactosamine + chondroitin sulfate B / dermatan sulfate (IdoA2S-GalNAc4S), degradation product 2 + H+ + sulfate in the lysosome. beta-N-acetylhexosaminidase A, lysosomal, encoded by (HGNC_4878 and HGNC_4879) or HGNC_4878.
- chondroitin sulfate C (GalNAc6S-GlcA) proteoglycan + H2O → protein-linked serine residue (glycosaminoglycan attachment site) + chondroitin sulfate C (GalNAc6S-GlcA), free chain in the lysosome. chondroitin sulfate C proteoglycan protease, lysosome (endosome), no gene assigned.
- chondroitin sulfate C (GalNAc6S-GlcA), free chain + 2 H2O → N-acetyl-D-galactosamine + chondroitin sulfate C (GalNAc6S-GlcA), degradation product 2 + H+ + sulfate in the lysosome. beta-N-acetylhexosaminidase A, lysosomal, encoded by (HGNC_4878 and HGNC_4879) or HGNC_4878.
- chondroitin sulfate D (GlcNAc6S-GlcA2S) proteoglycan + H2O → protein-linked serine residue (glycosaminoglycan attachment site) + chondroitin sulfate D (GlcNAc6S-GlcA2S), free chain in the lysosome. chondroitin sulfate D proteoglycan protease, lysosome (endosome), no gene assigned.
- chondroitin sulfate D (GlcNAc6S-GlcA2S), free chain + 2 H2O → N-acetyl-D-galactosamine + chondroitin sulfate D (GlcNAc6S-GlcA2S), degradation product 2 + H+ + sulfate in the lysosome. beta-N-acetylhexosaminidase A, lysosomal, encoded by (HGNC_4878 and HGNC_4879) or HGNC_4878.
- chondroitin sulfate E (GalNAc4,6diS-GlcA) proteoglycan + H2O → protein-linked serine residue (glycosaminoglycan attachment site) + chondroitin sulfate E (GalNAc4,6diS-GlcA), free chain in the lysosome. chondroitin sulfate E proteoglycan protease, lysosome (endosome), no gene assigned.
- chondroitin sulfate E (GalNAc4,6diS-GlcA), free chain + 3 H2O → N-acetyl-D-galactosamine + chondroitin sulfate E (GalNAc4,6diS-GlcA), degradation product 3 + 2 H+ + 2 sulfate in the lysosome. beta-N-acetylhexosaminidase A, lysosomal, encoded by (HGNC_4878 and HGNC_4879) or HGNC_4878.